Cardiolipin Biosynthesis CL(i-14:0/18:0/i-18:0/a-25:0) (PW242041)

Organism: Homo sapiens
Category: Metabolic

Description:
Cardiolipin (CL) is an important component of the inner mitochondrial membrane where it constitutes about 20% of the total lipid composition. It is essential for the optimal function of numerous enzymes that are involved in mitochondrial energy metabolism (Wikipedia). Cardiolipin biosynthesis occurs mainly in the mitochondria, but there also exists an alternative synthesis route for CDP-diacylglycerol that takes place in the endoplasmic reticulum. This second route may supplement this pathway. All membrane-localized enzymes are coloured dark green in the image. First, dihydroxyacetone phosphate (or glycerone phosphate) from glycolysis is used by the cytosolic enzyme glycerol-3-phosphate dehydrogenase [NAD(+)] to synthesize sn-glycerol 3-phosphate. Second, the mitochondrial outer membrane enzyme glycerol-3-phosphate acyltransferase esterifies an acyl-group to the sn-1 position of sn-glycerol 3-phosphate to form 1-acyl-sn-glycerol 3-phosphate (lysophosphatidic acid or LPA). Third, the enzyme 1-acyl-sn-glycerol-3-phosphate acyltransferase converts LPA into phosphatidic acid (PA or 1,2-diacyl-sn-glycerol 3-phosphate) by esterifying an acyl-group to the sn-2 position of the glycerol backbone. PA is then transferred to the inner mitochondrial membrane to continue cardiolipin synthesis. Fourth, magnesium-dependent phosphatidate cytidylyltransferase catalyzes the conversion of PA into CDP-diacylglycerol. Fifth, CDP-diacylglycerol--glycerol-3-phosphate 3-phosphatidyltransferase synthesizes phosphatidylglycerophosphate (PGP). Sixth, phosphatidylglycerophosphatase and protein-tyrosine phosphatase dephosphorylates PGP to form phosphatidylglycerol (PG). Last, cardiolipin synthase catalyzes the synthesis of cardiolipin by transferring a phosphatidyl group from a second CDP-diacylglycerol to PG. It requires a divalent metal cation cofactor.

Reactions among these elements:
1. Dihydroxyacetone phosphate + NADH => Glycerol 3-phosphate + NAD; catalysed by Glycerol-3-phosphate dehydrogenase [NAD(+)], cytoplasmic (GPD1)
2. Isotetradecanoyl-CoA + Glycerol 3-phosphate => Coenzyme A + LysoPA(i-14:0/0:0); catalysed by Glycerol-3-phosphate acyltransferase (GPAM)

Proteins:
Glycerol-3-phosphate dehydrogenase [NAD(+)], cytoplasmic (GPD1, P21695); 1-Acyl-sn-glycerol-3-phosphate acyltransferase epsilon (AGPAT5, Q9NUQ2); Phosphatidate cytidylyltransferase 2 (CDS2, O95674); CDP-diacylglycerol--glycerol-3-phosphate 3-phosphatidyltransferase, mitochondrial (PGS1, Q32NB8); Phosphatidylglycerophosphatase and protein-tyrosine phosphatase 1 (PTPMT1, Q8WUK0); Cardiolipin synthase (CRLS1, Q9UJA2); Glycerol-3-phosphate acyltransferase

Genes in the diagram:
GPAM

Metabolites:
CDP-DG(i-18:0/a-25:0); Coenzyme A; Cytidine monophosphate; Cytidine triphosphate; Dihydroxyacetone phosphate; Glycerol 3-phosphate; Hydrogen Ion; Isotetradecanoyl-CoA; LysoPA(i-14:0/0:0); NAD; NADH; PG(16:0/16:0); Phosphate; Pyrophosphate; Stearoyl-CoA; Water

References:
PMID 16678169, PMID 21173190, PMID 22409430, PMID 18238778, PMID 16460752